panAcinetobacter_radioresistens (opencobra/cobratoolbox): Heme synthesis
Organism: an organism or community that the file does not name
9 reactions and 8 genes.

1. Ferrochelatase, Cytosol
   Fe2+ + Protoporphyrin => 2 H+ + Protoheme  (cytosol)
   Genes: g.31202.CDS.1705

2. Heme O synthase, EC 2.5.1.-
   Farnesyl diphosphate + H2O + Protoheme => Heme O + Diphosphate  (cytosol)
   Genes: g.31202.CDS.327

3. glutamate-1-semialdehyde aminotransferase, EC 5.4.3.8
   L-Glutamate 1-semialdehyde <=> 5-Amino-4-oxopentanoate  (cytosol)
   Genes: g.31202.CDS.466

4. Porphobilinogen Synthase, EC 4.2.1.24
   2 5-Amino-4-oxopentanoate => 2 H2O + H+ + Porphobilinogen  (cytosol)
   Genes: g.31202.CDS.2668

5. Hydroxymethylbilane Synthase, EC 2.5.1.61, 4.3.1.8
   H2O + 4 Porphobilinogen => Hydroxymethylbilane + 4 Ammonium  (cytosol)
   Genes: g.31202.CDS.1659

6. Uroporphyrinogen-Iii Synthase, EC 4.2.1.75
   Hydroxymethylbilane => H2O + Uroporphyrinogen III  (cytosol)
   Genes: g.31202.CDS.1181

7. Uroporphyrinogen Decarboxylase (Uroporphyrinogen Iii), EC 4.1.1.37
   4 H+ + Uroporphyrinogen III => 4 CO2 + Coproporphyrinogen III  (cytosol)
   Genes: g.31202.CDS.565

8. Coproporphyrinogen Oxidase (O2 Required), EC 1.3.3.3
   Coproporphyrinogen III + 2 H+ + O2 => 2 CO2 + 2 H2O + Protoporphyrinogen IX  (cytosol)
   Genes: g.31202.CDS.1049

9. uroporphyrinogen decarboxylase (uroporphyrinogen I)
   UroporphyrinogenI + 4 H+ => 4 CO2 + Coproporphyrinogen I  (cytosol)
   Genes: g.31202.CDS.565